One subsystem of AGORA2 Escherichia coli 96 0932, a genome-scale metabolic model of Escherichia coli 96 0932, version 2.01: 15 reactions and 21 genes.

- 2-Dehydro-3-deoxy-D-galactonate 6-phosphate ⇌ Glyceraldehyde 3-phosphate + Pyruvate in the cytosol. 2-dehydro-3-deoxy-6-phosphogalactonate aldolase (EC 4.1.2.21), encoded by EC960932_RS06270.
- D-Tagatose 1,6-biphosphate ⇌ Dihydroxyacetone phosphate + Glyceraldehyde 3-phosphate in the cytosol. Tagatose-bisphosphate aldolase (EC 4.1.2.40), encoded by EC960932_RS05890.
- 6-Phospho-D-galactose ⇌ D-Tagatose 6-phosphate in the cytosol. galactose-6-phosphate isomerase (EC 5.3.1.26), encoded by EC960932_RS23110 or WP_000151715.1.
- Galactitol 1-phosphate + NAD+ ⇌ H+ + NADH + D-Tagatose 6-phosphate in the cytosol. Galactitol-1-phosphate dehydrogenase (EC 1.1.1.251), encoded by (EC960932_RS11455 or WP_000844219.1) or (WP_000844219.1 or EC960932_RS11455).
- Galactitol 1-phosphate + NAD+ ⇌ L-Tagatose 6-phosphate + NADH in the cytosol. galactitol-1-phosphate:NAD+ oxidoreductase, encoded by EC960932_RS11455 or WP_000844219.1.
- 3-Ketolactose + H2O ⇌ 3-Keto-beta-D-galactose + beta D-glucose in the cytosol. 3-Ketolactose galactohydrolase, encoded by WP_000177948.1 or EC960932_RS21380.
- H2O + Lactose → D-Galactose + D-glucose in the cytosol. b-galactosidase (EC 3.2.1.23), encoded by (EC960932_RS21380 or WP_000177948.1) or (WP_000177948.1 or EC960932_RS21380).
- D-Galactose + H+ + NADH ⇌ galactitol + NAD+ in the cytosol. D-Galactose:NAD+ 1-oxidoreductase, encoded by WP_001186359.1.
- D-Galactose + H+ + NADPH ⇌ galactitol + NADP+ in the cytosol. D-Galactose:NADP+ 1-Oxidoreductase (EC 1.1.1.21), encoded by WP_001186359.1.
- ATP + D-Galactose → ADP + D-galactopyranose 1-phosphate + H+ in the cytosol. Galactokinase (EC 2.7.1.6), encoded by EC960932_RS19440 or WP_000053415.1.
- D-galactopyranose 1-phosphate + H+ + UTP ⇌ Diphosphate + UDP-D-galactose(2-) in the cytosol. Galactose-1-Phosphate Uridylyltransferase (EC 2.7.7.10, 2.7.7.64), encoded by EC960932_RS19435 or WP_000191541.1.
- UDPglucose ⇌ UDP-D-galactose(2-) in the cytosol. UDPglucose 4-Epimerase (EC 5.1.3.2), encoded by EC960932_RS24330 or EC960932_RS19430 or WP_001265443.1.
- D-galactopyranose 1-phosphate + UDPglucose ⇌ D-Glucose 1-phosphate + UDP-D-galactose(2-) in the cytosol. UDPglucose-Hexose-1-Phosphate Uridylyltransferase (EC 2.7.7.12), no gene assigned.
- D-Glucose 1-phosphate + H+ + UTP ⇌ Diphosphate + UDPglucose in the cytosol. UTP-Glucose-1-Phosphate Uridylyltransferase (EC 2.7.7.9), encoded by WP_000718995.1 or EC960932_RS16180 or WP_000183060.1 or EC960932_RS24325.
- 1,4-Lactone + H2O ⇌ 4-Hydroxyacid + H+ in the cytosol. 1,4-Lactone hydroxyacylhydrolase, encoded by WP_000635546.1.

Subsystem: Galactose metabolism